Lipopolysaccharide Biosynthesis / Recycling in an organism or community that the file does not name
Subsystem of 1362_or_mb1_mdr_rdr_dp_mb2_lib_bz_fix (JorgeAEP/JorgeEspejel_MasterThesis), a genome-scale metabolic model of an organism or community that the file does not name. It holds 11 reactions and 11 genes.
The model file names no subsystems; reactions are grouped by the subsystem or pathway that their identifiers have in BiGG, VMH, KEGG or MetaCyc, so a group may be only a fragment of its pathway.

reaction | equation | compartment | EC | gene rule | PMID
KDOPS: 3-deoxy -D-manno-octulosonic -acid 8-phosphate synthase | D-Arabinose 5-phosphate + H2O + Phosphoenolpyruvate => 3-Deoxy-D-manno-octulosonate 8-phosphate + Phosphate | cytosol | 2.5.1.55 | EBJKAJ_02526 | -
KDOPP: 3-deoxy-manno-octulosonate-8-phosphatase | H2O + 3-Deoxy-D-manno-octulosonate 8-phosphate => 3-Deoxy-D-manno-2-octulosonate + Phosphate | cytosol | 3.1.3.45 | EBJKAJ_00406 | -
KDOCT2: 3-deoxy-manno-octulosonate cytidylyltransferase | CTP + 3-Deoxy-D-manno-2-octulosonate => CMP-3-deoxy-D-manno-octulosonate + Diphosphate | cytosol | 2.7.7.38 | EBJKAJ_03617 | -
MOAT: 3-deoxy-D-manno-octulosonic acid transferase | CMP-3-deoxy-D-manno-octulosonate + 2,3,2'3'-Tetrakis(beta-hydroxymyristoyl)-D-glucosaminyl-1,6-beta-D-glucosamine 1,4'-bisphosphate => CMP + H+ + KDO-lipid IV(A) | cytosol | 2.4.99.12 | EBJKAJ_00681 | -
MOAT2: 3-deoxy-D-manno-octulosonic acid transferase | CMP-3-deoxy-D-manno-octulosonate + KDO-lipid IV(A) => CMP + H+ + KDO(2)-lipid IV(A) | cytosol | 2.4.99.13 | EBJKAJ_00681 | -
UAGAAT: UDP-N-acetylglucosamine acyltransferase | (R)-3-Hydroxytetradecanoyl-[acyl-carrier protein] + UDP-N-acetyl-D-glucosamine <=> Acyl carrier protein + UDP-3-O-(3-hydroxytetradecanoyl)-N-acetylglucosamine | cytosol | 2.3.1.129 | EBJKAJ_02620 or EBJKAJ_02739 or (EBJKAJ_02620 and EBJKAJ_02739) | -
UHGADA: UDP-3-O-acetylglucosamine deacetylase | H2O + UDP-3-O-(3-hydroxytetradecanoyl)-N-acetylglucosamine => Acetate + UDP-3-O-(3-hydroxytetradecanoyl)-D-glucosamine | cytosol | 3.5.1.108 | - | -
U23GAAT: UDP-3-O-(3-hydroxymyristoyl)glucosamine acyltransferase | (R)-3-Hydroxytetradecanoyl-[acyl-carrier protein] + UDP-3-O-(3-hydroxytetradecanoyl)-D-glucosamine => Acyl carrier protein + H+ + UDP-2,3-bis(3-hydroxytetradecanoyl)glucosamine | cytosol | 2.3.1.191 | EBJKAJ_02622 | -
LPADSS: Lipid A disaccaride synthase | 2,3-Bis(3-hydroxytetradecanoyl)-beta-D-glucosaminyl 1-phosphate + UDP-2,3-bis(3-hydroxytetradecanoyl)glucosamine => H+ + Lipid A Disaccharide + UDP | cytosol | 2.4.1.182 | EBJKAJ_02619 | -
TDSK: Tetraacyldisaccharide 4'kinase | ATP + Lipid A Disaccharide => ADP + H+ + 2,3,2'3'-Tetrakis(beta-hydroxymyristoyl)-D-glucosaminyl-1,6-beta-D-glucosamine 1,4'-bisphosphate | cytosol | 2.7.1.130 | EBJKAJ_03618 | -
USHD: UDP-sugar hydrolase | H2O + UDP-2,3-bis(3-hydroxytetradecanoyl)glucosamine => 2 H+ + 2,3-Bis(3-hydroxytetradecanoyl)-beta-D-glucosaminyl 1-phosphate + UMP | cytosol | 3.6.1.54 | EBJKAJ_00519 or EBJKAJ_02434 | -